AGORA2 Enterococcus faecium E980: NAD metabolism
Organism: Enterococcus faecium E980
13 reactions and 15 genes.

1. NAD Kinase, EC 2.7.1.23
   ATP + Nicotinamide adenine dinucleotide => ADP + proton + Nicotinamide adenine dinucleotide phosphate  (cytosol)
   Genes: WP_002315658.1 or EFME980_RS10190
   Rhea 18632; KEGG R00104; MetaNetX MNXR101882

2. NAD kinase (dTTP), EC 2.7.1.23
   dTTP + Nicotinamide adenine dinucleotide => dTDP + proton + Nicotinamide adenine dinucleotide phosphate  (cytosol)
   Genes: WP_002315658.1 or EFME980_RS10190
   MetaNetX MNXR94325

3. nicotinamide-nucleotide adenylyltransferase, EC 2.7.7.1, 2.7.7.18
   ATP + proton + NMN => Nicotinamide adenine dinucleotide + Diphosphate  (cytosol)
   Genes: EFME980_RS07695
   Rhea 21363; KEGG R00137; MetaNetX MNXR95841

4. NMN phosphatase, EC 3.1.3.2
   ADP + proton + NMN => ATP + N-Ribosylnicotinamide  (cytosol)
   Genes: EFME980_RS05840
   MetaNetX MNXR4644

5. Purine-Nucleoside Phosphorylase, EC 2.4.2.-, 2.4.2.1
   hydrogenphosphate + N-Ribosylnicotinamide <=> proton + Nicotinamide + alpha-D-Ribose 1-phosphate  (cytosol)
   Genes: (EFME980_RS08585 or EFME980_RS08580) or (WP_002291120.1 or WP_002291121.1)
   KEGG R02294; MetaNetX MNXR103048

6. nicotinamidase, EC 3.5.1.19
   Water + Nicotinamide => Nicotinate + Ammonium  (cytosol)
   Genes: EFME980_RS08870
   MetaNetX MNXR83458

7. NAPRTase, EC 2.4.2.11
   proton + Nicotinate + 5-Phospho-alpha-D-ribose 1-diphosphate => Nicotinate D-ribonucleotide + Diphosphate  (cytosol)
   Genes: WP_002291453.1 or EFME980_RS09590
   MetaNetX MNXR101910

8. Nicotinate-Nucleotide Adenylyltransferase, EC 2.7.7.1, 2.7.7.18
   ATP + proton + Nicotinate D-ribonucleotide => Deamino-NAD+ + Diphosphate  (cytosol)
   Genes: 529885.3.763.peg
   Rhea 22863; KEGG R03005; MetaNetX MNXR101978

9. NAD synthase (nh3), EC 6.3.1.5, 6.3.5.1
   ATP + Deamino-NAD+ + Ammonium => AMP + proton + Nicotinamide adenine dinucleotide + Diphosphate  (cytosol)
   Genes: 529885.3.1154.peg
   Rhea 21191; KEGG R00189; MetaNetX MNXR101897

10. NAD Synthase (Glutamine-Hydrolysing), EC 6.3.5.1
   ATP + Deamino-NAD+ + L-glutamine + Water => AMP + L-glutamate + proton + Nicotinamide adenine dinucleotide + Diphosphate  (cytosol)
   Genes: WP_002292229.1
   Rhea 24387; KEGG R00257; MetaNetX MNXR97678

11. Nicotinate-nucleotide dimethylbenzimidazole phosphoribosyltransferase, EC 2.4.2.21
   5,6-Dimethylbenzimidazole + Nicotinate D-ribonucleotide => N1-(5-Phospho-alpha-D-ribosyl)-5,6-dimethylbenzimidazole + proton + Nicotinate  (cytosol)
   MetaNetX MNXR3837

12. nucleotide phosphatase, EC 2.4.2.1
   proton + Nicotinate + alpha-D-Ribose 1-phosphate <=> Nicotinate D-ribonucleoside + hydrogenphosphate  (cytosol)
   Genes: (EFME980_RS08585 or EFME980_RS08580) or (WP_002291121.1 or WP_002291120.1)
   MetaNetX MNXR3856

13. NADH peroxidase
   Hydrogen peroxide + proton + Nicotinamide adenine dinucleotide - reduced => 2 Water + Nicotinamide adenine dinucleotide  (cytosol)
   Genes: EFME980_RS13255 or EFME980_RS13255

Genes: WP_002315658.1, EFME980_RS10190, 529885.3.1154.peg, WP_002292229.1, WP_002291453.1, EFME980_RS09590, EFME980_RS07695, EFME980_RS05840, EFME980_RS08870, 529885.3.763.peg, EFME980_RS08585, EFME980_RS08580, WP_002291121.1, WP_002291120.1, EFME980_RS13255